uracil degradation I (reductive) in Brevundimonas naejangsanensis
Subsystem of Brevundimonas-naejangsanensis (paromita98/RECONSTRUCTION-OF-GENOME-SCALE-METABOLIC-MODEL), a genome-scale metabolic model of Brevundimonas naejangsanensis. It holds 5 reactions and 1 gene.

1. N-Carbamoyl-beta-alanine amidohydrolase (rxn00654_c0), EC 3.5.1.6
   H2O + 2 H+ + 3-Ureidopropanoate => CO2 + NH3 + beta-Alanine  (cytosol)
   Genes: NZ_CP032707_1_684608_683757

2. 3-Ureidoisobutyrate amidohydrolase (rxn03188_c0), EC 3.5.1.6
   H2O + 2 H+ + 3-Ureidoisobutyrate => CO2 + NH3 + 3-Aminoisobutanoate  (cytosol)
   Genes: NZ_CP032707_1_684608_683757

3. alpha-fluoro-beta-ureidopropionic acid amidohydrolase (rxn11756_c0), EC 3.5.1.6
   H2O + 2 H+ + 2-Fluoro-3-ureidopropionic acid => CO2 + NH3 + alpha-Fluoro-beta-alanine  (cytosol)
   Genes: NZ_CP032707_1_684608_683757

4. 3-Ureidoisobutyrate amidohydrolase (rxn15489_c0), EC 3.5.1.6
   H2O + 2 H+ + 3-Ureidoisobutyrate => CO2 + NH3 + D-3-Amino-isobutanoate  (cytosol)
   Genes: NZ_CP032707_1_684608_683757

5. 3-Ureidoisobutyrate amidohydrolase (rxn15490_c0), EC 3.5.1.6
   H2O + 2 H+ + 3-Ureidoisobutyrate => CO2 + NH3 + L-3-Amino-isobutyrate  (cytosol)
   Genes: NZ_CP032707_1_684608_683757